P_distasonis (behzadk/ParaGEM), a genome-scale metabolic model of an organism or community that the file does not name: subsystems with one or two reactions
The model file names no subsystems; reactions are grouped by the subsystem or pathway that their identifiers have in BiGG, VMH, KEGG or MetaCyc, so a group may be only a fragment of its pathway.

Ubiquinone and other terpenoid-quinone biosynthesis
- 2-Oxoglutarate + H+ + Isochorismate -> 2-Succinyl-6-hydroxy-2,4-cyclohexadiene-1-carboxylate + CO2 + Pyruvate in the cytosol. 2 succinyl 6 hydroxy 2 4 cyclohexadiene 1 carboxylate synthase (EC 2.2.1.9, 2.5.1.64, 4.1.1.71), encoded by ABR42899_1.

Benzoate degradation
- Coenzyme A + 3-Oxoadipyl-CoA -> Acetyl-CoA + Succinyl-CoA in the cytosol. 3-oxoadipyl-CoA thiolase (EC 2.3.1.174), no gene assigned.

Tyrosine metabolism
- H2O + Nicotinamide adenine dinucleotide + 2-Hydroxy-5-carboxymethylmuconate-Semialdehyde -> 2 H+ + Nicotinamide adenine dinucleotide - reduced + 5-Carboxymethyl-2-hydroxymuconate in the cytosol. 4 carboxy 2 hydroxymuconate 6 semialdehyde dehydrogenase (EC 1.2.1.60), no gene assigned.
- 2-Hydroxyhepta-2-4-dienedioate <-> 2-Oxohept-3-ene-1,7-dioate in the cytosol. 2-hydroxyhepta-2,4-diene-1,7-dioate isomerase, encoded by ABR44296_1.

Aminosugars metabolism
- N-Acetyl-D-glucosamine 6-phosphate <-> N-Acetyl-D-glucosamine 1-phosphate in the cytosol. Phosphoacetylglucosamine mutase (EC 5.4.2.3), no gene assigned.

Propanoate metabolism
- ATP + Coenzyme A + Propionate (n-C3:0) -> AMP + Propanoyl-CoA + Diphosphate in the cytosol. Acetyl-CoA synthase (propionate) (EC 6.2.1.17), encoded by ABR43986_1.
- ATP + Bicarbonate + Propanoyl-CoA -> ADP + H+ + (S)-Methylmalonyl-CoA + Phosphate in the cytosol. Propionyl-CoA carboxylase (EC 6.4.1.3), encoded by ABR41870_1 or (ABR41872_1 and ABR42433_1).

Nucleotides
- DAMP + DATP <-> 2 DADP in the cytosol. Adenylate kinase (d form), encoded by ABR43633_1.
- ATP + H+ + Sulfate -> Adenosine 5'-phosphosulfate + Diphosphate in the cytosol. Sulfate adenylyltransferase (EC 2.7.7.4), encoded by ABR42565_1 and ABR42566_1.

Coenzymes and prosthetic groups
- 5-amino-1-(5-phospho-D-ribosyl)imidazole + H2O -> 4-Amino-5-hydroxymethyl-2-methylpyrimidine + Glycolaldehyde + 0.5 O2 + Phosphate in the cytosol. 4 amino 5 hydroxymethyl 2 methylpyrimidine synthetase, encoded by ABR42825_1.

IMP Biosynthesis
- 5-amino-1-(5-phospho-D-ribosyl)imidazole + CO2 <-> 5-amino-1-(5-phospho-D-ribosyl)imidazole-4-carboxylate + H+ in the cytosol. Phosphoribosylaminoimidazole carboxylase (EC 4.1.1.21), encoded by ABR44878_1.

Tryptophan metabolism
- H2O + Nicotinamide adenine dinucleotide + Indole 3 acetaldehyde -> 2 H+ + Nicotinamide adenine dinucleotide - reduced + Indole 3 acetate in the cytosol. Aldehyde dehydrogenase (indole-3-acetaldehyde, NAD) (EC 1.2.1.3), no gene assigned.
- 2-Oxoglutarate + L-Tryptophan <-> L-Glutamate + Indolepyruvate in the cytosol. Tryptophan transaminase (EC 2.6.1.27), encoded by ABR43013_1.

Starch metabolism
- 199 H2O + Amylose (n=300 repeat units, alpha-1,4-glc) -> 100 D-Glucose + 100 Maltose in the extracellular space. Amylose hydrolysis by alpha-1,4-amylase, encoded by ABR45241_1.

Phenylalanine, tyrosine and tryptophan biosynthesis
- Chorismate + Ammonium -> Anthranilate + H+ + H2O + Pyruvate in the cytosol. Anthranilate synthase 2 (EC 4.1.3.27), encoded by ABR42366_1 and ABR42367_1.

Urea cycle/amino group metabolism
- L-Arginine + H2O -> Ornithine + Urea in the cytosol. Arginase (EC 3.5.3.1), encoded by ABR43504_1 or ABR44391_1.

Alanine, aspartate and glutamate metabolism
- L-Aspartate + H+ -> L-Alanine + CO2 in the cytosol. Aspartate 4-decarboxylase (EC 4.1.1.12), encoded by ABR42839_1.
- Pyruvate + L-Serine <-> L-Alanine + Hydroxypyruvate in the cytosol. Serine-pyruvate aminotransferase (EC 2.6.1.51), no gene assigned.

Starch and sucrose metabolism
- H2O + Cellobiose -> 2 D-Glucose in the cytosol. Beta-glucosidase (EC 3.2.1.74), encoded by ABR42969_1 or ABR44153_1.
- H2O + Maltose -> 2 D-Glucose in the cytosol. Alpha glucosidase (EC 3.2.1.20), encoded by ABR41798_1 or ABR42698_1 or ABR45461_1.

Alternate Carbon and Nitrogen source, Amines and Polyamines Metabolism
- H2O + Choline sulfate -> Choline + H+ + Sulfate in the cytosol. CHOLINE-SULFATASE-RXN (EC 3.1.6.6), encoded by ABR44329_1.

Glycerolipid metabolism
- ATP + Dihydroxyacetone -> ADP + Dihydroxyacetone phosphate + H+ in the cytosol. Dihydroxyacetone kinase (EC 2.7.1.29), encoded by ABR42405_1.

Folate biosynthesis
- Dihydroneopterin -> Glycolaldehyde + 2 Amino 4 hydroxy 6 hydroxymethyl 7 8 dihydropteridine in the cytosol. Dihydroneopterin aldolase, encoded by ABR41800_1.

Phenylacetyl-CoA pathway
- Coenzyme A + 2 H2O + 1,2-Dihydroxy-1,2-dihydrophenylacetyl-CoA -> (3S)-3-Hydroxyadipyl-CoA + Acetyl-CoA + H+ + H2 in the cytosol. 1,2-Dihydroxy-1,2-dihydrophenylacetyl-CoA Hydratase/Isomerase/Ketothiolase complex, no gene assigned.

Riboflavin metabolism
- GTP + 3 H2O -> Formate + 2 H+ + Diphosphate + 2 5 Diamino 6 hydroxy 4 5 phosphoribosylamino pyrimidine in the cytosol. GTP cyclohydrolase II, encoded by ABR45194_1.
- H+ + H2O + 2 5 Diamino 6 hydroxy 4 5 phosphoribosylamino pyrimidine -> 5-Amino-6-(5'-phosphoribosylamino)uracil + Ammonium in the cytosol. Diaminohydroxyphosphoribosylaminopyrimidine deaminase, encoded by ABR45387_1.

Polyprenyl Metabolism
- Farnesyl diphosphate + 7 Isopentenyl diphosphate -> 7 Diphosphate + All trans Decaprenyl diphosphate in the cytosol. Decaprenyl synthase (EC 2.5.1.91), encoded by ABR45390_1.
- Isopentenyl diphosphate + All trans Decaprenyl diphosphate -> Diphosphate + Undecaprenyl diphosphate in the cytosol. Undecaprenyl-diphosphate synthase, encoded by ABR45390_1.

Pyrimidine catabolism
- 5,6-dihydrouracil + Nicotinamide adenine dinucleotide phosphate <-> H+ + Nicotinamide adenine dinucleotide phosphate - reduced + Uracil in the cytosol. Dihydrouracil dehydrogenase (NADP) (EC 1.3.1.2), encoded by ABR42933_1.

Methane metabolism
- Formate + Nicotinamide adenine dinucleotide -> CO2 + Nicotinamide adenine dinucleotide - reduced in the cytosol. Formate dehydrogenase (EC 1.2.1.2), no gene assigned.

Respiratory chain
- Nicotinamide adenine dinucleotide phosphate + Reduced ferredoxin <-> H+ + Nicotinamide adenine dinucleotide phosphate - reduced + Oxidized ferredoxin in the cytosol. FRDO (EC 1.18.1.2), encoded by ABR44519_1 and ABR44520_1.

Galactose metabolism
- Alpha-D-Galactose 1-phosphate + H+ + UTP <-> Diphosphate + UDPgalactose in the cytosol. Galactose 1 phosphate uridylyltransferase (EC 2.7.7.64), no gene assigned.
- H2O + Raffinose -> D-Galactose + Sucrose in the cytosol. Raffinose galactohydrolase (EC 3.2.1.22), encoded by ABR42225_1.

Glycine, serine and threonine metabolism
- Glycine + H+ + Lipoylprotein -> CO2 + S Aminomethyldihydrolipoylprotein in the cytosol. Glycine-cleavage complex (EC 1.4.4.2), no gene assigned.

One carbon pool by folate
- 5,6,7,8-Tetrahydrofolate + S Aminomethyldihydrolipoylprotein -> 5,10-Methylenetetrahydrofolate + Ammonium + Dihydrolipolprotein in the cytosol. Glycine cleavage complex (EC 2.1.2.10), encoded by ABR42097_1 or (ABR42097_1 and ABR44877_1).

Glucan Metabolism
- 3 H2O + Beta-1,3/1,4-glucan (Barley, n=4, Glc beta1->3,4 Glc) -> 4 D-Glucose in the cytosol. Glucan hydrolysis by beta-1,4- and beta-1,3 glucosidase, encoded by ABR42969_1 or ABR44153_1 or ABR44766_1.
- 5 H2O + Beta-1,3/1,4-glucan (Barley, n=6, Glc beta1->3,4 Glc) -> 6 D-Glucose in the cytosol. Glucan hydrolysis by beta-1,4- and beta-1,3 glucosidase, encoded by ABR42969_1 or ABR44153_1 or ABR44766_1.

Putative Transporters
- 4-Aminobutanoate [cytosol] + L-Glutamate [extracellular space] <-> L-Glutamate [cytosol] + 4-Aminobutanoate [extracellular space]. 4-aminobutyrate/glutamate antiport, encoded by ABR42691_1.

Glyoxylate Metabolism
- ATP + (R)-Glycerate -> 3-Phospho-D-glycerate + ADP + H+ in the cytosol. Glycerate kinase (EC 2.7.1.31), encoded by ABR44828_1.

Glycogen Metabolism
- 1124 H2O + Glycogen (n=1500 repeat units) (glc alpha 1,4/6 glc) -> 750 D-Glucose + 375 Maltose in the extracellular space. Glycogen hydrolysis by samylases, encoded by ABR45241_1.

Calvin cycle/Pentose phosphate pathway
- (R)-S-Lactoylglutathione <-> Reduced glutathione + Methylglyoxal in the cytosol. Glyoxalase I; Ni-dependent (EC 4.4.1.5), encoded by ABR45286_1.

Nitrite metabolism
- 2 H+ + Nicotinamide adenine dinucleotide - reduced + Hydroxylamine -> H2O + Nicotinamide adenine dinucleotide + Ammonium in the cytosol. Hydroxylamine reductase (EC 1.7.99.1), encoded by ABR43468_1.
- Nitrate + Reduced thioredoxin -> H2O + Nitrite + Oxidized thioredoxin in the cytosol. NTRARz, encoded by ABR41889_1.

Butanoate metabolism
- CO2 + H2O <-> H+ + Bicarbonate in the cytosol. HCO3 equilibration reaction (EC 4.2.1.1), encoded by ABR43515_1 (can also be spontaneous).

Lipids
- Acetyl-CoA + 17 H+ + 6 Malonyl-CoA + 12 Nicotinamide adenine dinucleotide phosphate - reduced -> 6 CO2 + 7 Coenzyme A + 5 H2O + 12 Nicotinamide adenine dinucleotide phosphate + Tetradecanoate (n-C14:0) in the cytosol. B-ketoacyl synthetase (n-C14:0) (EC 2.3.1.41), encoded by ABR43253_1 and ABR44540_1.

Fatty acid elongation
- Acetyl-CoA + 20 H+ + 7 Malonyl-CoA + 14 Nicotinamide adenine dinucleotide phosphate - reduced -> 7 CO2 + 8 Coenzyme A + 6 H2O + Hexadecanoate (n-C16:0) + 14 Nicotinamide adenine dinucleotide phosphate in the cytosol. B-ketoacyl synthetase (palmitate, n-C16:0) (EC 2.3.1.85), encoded by ABR43253_1 and ABR44540_1.

Laminarine Metabolism
- H2O + Laminaribiose -> 2 D-Glucose in the cytosol. Laminaribiase, encoded by ABR42969_1 or ABR44153_1.
- 14 H2O + Laminarin (n=30 repeat units, beta -1,3 glc) -> 15 Laminaribiose in the extracellular space. Laminarinase (extracellular), encoded by ABR44766_1.

Terpenoid backbone biosynthesis
- 2-C-methyl-D-erythritol 2,4-cyclodiphosphate + Nicotinamide adenine dinucleotide phosphate - reduced -> 1-hydroxy-2-methyl-2-(E)-butenyl 4-diphosphate + H2O + Nicotinamide adenine dinucleotide phosphate in the cytosol. 2C-methyl-D-erythritol 2,4 cyclodiphosphate dehydratase, encoded by ABR44879_1.

Inositol phosphate metabolism
- D-Glucose 6-phosphate -> 1D-myo-Inositol 1-phosphate in the cytosol. Myo Inositol 1 phosphate synthase (EC 5.5.1.4), no gene assigned.

Biomass and maintenance functions
- ATP + H2O -> ADP + H+ + Phosphate in the cytosol. Nucleoside-triphosphatase (ATP) (EC 3.6.4.9), encoded by ABR43589_1 or ABR43732_1 or ABR45080_1.
- ATP + H2O -> ADP + H+ + Phosphate in the cytosol. ATP maintenance requirement (EC 3.6.1.15, 3.6.1.3, 3.6.1.5), spontaneous (no gene).

Nitrate Reduction Pathway
- 5 H+ + Nitrite + 2 Ferredoxin (reduced form 4:2) -> H2O + 2 Ferredoxin (oxidized form 4:2) + Hydroxylamine in the cytosol. Nitrite Reductase (hydroxylamine forming), no gene assigned.

Photorespiration/Glyoxylate Degredation
- H+ + Oxalate -> CO2 + Formate in the cytosol. Oxalate decarboxylase (EC 4.1.1.2), no gene assigned.

Aromatic Acid Breakdown
- Phenylacetic acid [extracellular space] <-> Phenylacetic acid [periplasm]. Phenylacetic acid transport via outer membrane porin, encoded by ABR44344_1.

Gluconeogenesis
- H+ + Pyruvate + Lipoamide -> CO2 + S-Acetyldihydrolipoamide in the cytosol. Pyruvate dehydrogenase (lipoamide) (EC 1.2.4.1), encoded by ABR42421_1.
- Coenzyme A + S-Acetyldihydrolipoamide <-> Acetyl-CoA + Dihydrolipoamide in the cytosol. Pyruvate dehydrogenase (dihydrolipoamide) reversible (EC 2.3.1.12), no gene assigned.

Phenylalanine metabolism
- H2 + O2 + Phenylacetyl-CoA -> 1,2-Dihydroxy-1,2-dihydrophenylacetyl-CoA in the cytosol. Phenylacetyl-CoA oxygenase/reductase, no gene assigned.

Respiration
- ATP + Diphosphate -> ADP + Inorganic triphosphate in the cytosol. Polyphosphate kinase, encoded by ABR43920_1.
- ATP + Phosphate -> ADP + Diphosphate in the cytosol. Polyphosphate kinase, encoded by ABR43920_1.

Pyridoxine Metabolism
- 2 Hydrogen peroxide + Pyridoxamine -> 2 H2O + Ammonium + 0.5 O2 + Pyridoxal in the cytosol. Pyridoxal oxidase (EC 1.4.3.5), encoded by ABR43826_1.

Raffinose Metabolism
- H2O + Raffinose -> D-Fructose + Melibiose in the cytosol. Raffinose hydrolyzing enzyme (EC 3.2.1.26), encoded by ABR43499_1 or ABR45631_1.

Alternate Carbon source
- H2O + Raffinose -> D-Fructose + Melibiose in the periplasm. Raffinose hydrolase (EC 3.2.1.26), encoded by ABR45631_1.

Secondary transporters
- H+ [extracellular space] + D-Sorbitol [extracellular space] -> H+ [cytosol] + D-Sorbitol [cytosol]. D sorbitol transport in via proton symport, encoded by ABR41853_1.

Cofactor Metabolism
- Fe2+ + Sirohydrochlorin 2 -> 2 H+ + Siroheme in the cytosol. SHCHF2, no gene assigned.

Glycogen and sucrose metabolism
- D-Fructose 6-phosphate + UDPglucose -> H+ + Sucrose 6-phosphate + UDP in the cytosol. Sucrose phosphate synthase (EC 2.4.1.14), encoded by ABR44493_1.

Glyoxylate and dicarboxylate metabolism
- Glyoxylate + L-Serine <-> Glycine + Hydroxypyruvate in the cytosol. Serine-glyoxilate aminotransferase (EC 2.6.1.45), no gene assigned.

Oxidoreduction of electron transfer metabolites
- H+ + Nicotinamide adenine dinucleotide phosphate - reduced + Succinyl-CoA <-> Coenzyme A + Nicotinamide adenine dinucleotide phosphate + Succinic semialdehyde in the cytosol. Succinyl-coA reductase (NADPH) (EC 1.2.1.76), no gene assigned.

SUCC transport
- ATP [cytosol] + H2O [cytosol] + Succinate [extracellular space] -> ADP [cytosol] + H+ [cytosol] + Phosphate [cytosol] + Succinate [cytosol]. Succinate transport via ABC system, encoded by ABR42151_1.

FUM transport
- Succinate [cytosol] + Fumarate [extracellular space] <-> Fumarate [cytosol] + Succinate [extracellular space]. Succinate:fumarate antiporter, encoded by ABR43712_1.

Lipopolysaccharide biosynthesis
- DTDP-L-rhamnose + Nicotinamide adenine dinucleotide phosphate <-> DTDP-4-dehydro-6-deoxy-L-mannose + H+ + Nicotinamide adenine dinucleotide phosphate - reduced in the cytosol. DTDP-4-dehydrorhamnose reductase (EC 1.1.1.133), encoded by ABR44231_1.

Aminosugar metabolism
- H2O + UDP-N-acetyl-D-glucosamine -> N-Acetyl-D-mannosamine + H+ + UDP in the cytosol. UDP-N-acetyl-D-glucosamine 2-epimerase (Hydrolysis) (EC 5.1.3.7), encoded by ABR42350_1.